# Cardiolipin Biosynthesis CL(20:4(5Z,8Z,11Z,14Z)/14:0/16:0/20:2(11Z,14Z)) (SMP0672277)

Organism: Rattus norvegicus
Category: Metabolite Pathway / Metabolic
Propagated by homology from SMP0229184

## Description
Cardiolipin (CL) is an important component of the inner mitochondrial membrane where it constitutes about 20% of the total lipid composition. It is essential for the optimal function of numerous enzymes that are involved in mitochondrial energy metabolism (Wikipedia). Cardiolipin biosynthesis occurs mainly in the mitochondria, but there also exists an alternative synthesis route for CDP-diacylglycerol that takes place in the endoplasmic reticulum. This second route may supplement this pathway. All membrane-localized enzymes are coloured dark green in the image. First, dihydroxyacetone phosphate (or glycerone phosphate) from glycolysis is used by the cytosolic enzyme glycerol-3-phosphate dehydrogenase [NAD(+)] to synthesize sn-glycerol 3-phosphate. Second, the mitochondrial outer membrane enzyme glycerol-3-phosphate acyltransferase esterifies an acyl-group to the sn-1 position of sn-glycerol 3-phosphate to form 1-acyl-sn-glycerol 3-phosphate (lysophosphatidic acid or LPA). Third, the enzyme 1-acyl-sn-glycerol-3-phosphate acyltransferase converts LPA into phosphatidic acid (PA or 1,2-diacyl-sn-glycerol 3-phosphate) by esterifying an acyl-group to the sn-2 position of the glycerol backbone. PA is then transferred to the inner mitochondrial membrane to continue cardiolipin synthesis. Fourth, magnesium-dependent phosphatidate cytidylyltransferase catalyzes the conversion of PA into CDP-diacylglycerol. Fifth, CDP-diacylglycerol--glycerol-3-phosphate 3-phosphatidyltransferase synthesizes phosphatidylglycerophosphate (PGP). Sixth, phosphatidylglycerophosphatase and protein-tyrosine phosphatase dephosphorylates PGP to form phosphatidylglycerol (PG). Last, cardiolipin synthase catalyzes the synthesis of cardiolipin by transferring a phosphatidyl group from a second CDP-diacylglycerol to PG. It requires a divalent metal cation cofactor.

## References
PMID 15057822, PMID 22673903, PMID 15489334, PMID 15632090